De Novo Triacylglycerol Biosynthesis TG(20:0/20:5(5Z,8Z,11Z,14Z,17Z)/22:1(13Z)) (SMP0019418, PW020293)

Organism: Homo sapiens
Category: Metabolic

Description:
A triglyceride (TG, triacylglycerol, TAG, or triacylglyceride) is an ester derived from glycerol and three fatty acids. Triglycerides are the main constituents of body fat in humans and other animals, as well as vegetable fat. They are also present in the blood to enable the bidirectional transference of adipose fat and blood glucose from the liver, and are a major component of human skin oils. (Wikipedia) De novo biosynthesis of triglycerides is also known as the phosphatidic acid pathway, and it is mainly associated with the liver and adipose tissue. All membrane-localized enzymes are coloured dark green in the image. First, dihydroxyacetone phosphate (or glycerone phosphate) from glycolysis is used by the cytosolic enzyme glycerol-3-phosphate dehydrogenase [NAD(+)] to synthesize sn-glycerol 3-phosphate. Second, the mitochondrial outer membrane enzyme glycerol-3-phosphate acyltransferase esterifies an acyl-group to the sn-1 position of sn-glycerol 3-phosphate to form 1-acyl-sn-glycerol 3-phosphate (lysophosphatidic acid or LPA). The next three steps are localized to the endoplasmic reticulum membrane. The enzyme 1-acyl-sn-glycerol-3-phosphate acyltransferase converts LPA into phosphatidic acid (1,2-diacyl-sn-glycerol 3-phosphate) by esterifying an acyl-group to the sn-2 position of the glycerol backbone. Next, magnesium-dependent phosphatidate phosphatase catalyzes the conversion of phosphatidic acid into diacylglycerol. Last, the enzyme diacylglycerol O-acyltransferase synthesizes triacylglycerol from diacylglycerol and a fatty acyl-CoA.

Reactions:
1. NADH + Dihydroxyacetone phosphate + Hydrogen Ion => NAD + Glycerol 3-phosphate; catalysed by Glycerol-3-phosphate dehydrogenase [NAD(+)], cytoplasmic (GPD1)
2. Eicosanoyl-CoA + Glycerol 3-phosphate => Coenzyme A + LPA(20:0/0:0); catalysed by Glycerol-3-phosphate acyltransferase 1, mitochondrial (GPAM)
3. LPA(20:0/0:0) + Eicosapentaenoyl-CoA => Coenzyme A + PA(20:0/20:5(5Z,8Z,11Z,14Z,17Z)); catalysed by 1-acyl-sn-glycerol-3-phosphate acyltransferase alpha (AGPAT1)
4. Water + PA(20:0/20:5(5Z,8Z,11Z,14Z,17Z)) => Phosphate + DG(20:0/20:5(5Z,8Z,11Z,14Z,17Z)/0:0); catalysed by Phosphatidate phosphatase LPIN1 (LPIN1)
5. DG(20:0/20:5(5Z,8Z,11Z,14Z,17Z)/0:0) + Erucoyl-CoA => Coenzyme A + TG(20:0/20:5(5Z,8Z,11Z,14Z,17Z)/22:1(13Z)); catalysed by Diacylglycerol O-acyltransferase 1 (DGAT1)

Linked pathways:
Glycolysis via Dihydroxyacetone phosphate

Proteins:
Glycerol-3-phosphate acyltransferase 1, mitochondrial (GPAM, Q9HCL2); Glycerol-3-phosphate dehydrogenase [NAD(+)], cytoplasmic (GPD1, P21695); 1-acyl-sn-glycerol-3-phosphate acyltransferase alpha (AGPAT1, Q99943); Diacylglycerol O-acyltransferase 1 (DGAT1, O75907); Phosphatidate phosphatase LPIN1 (LPIN1, Q14693)

Metabolites:
Coenzyme A; DG(20:0/20:5(5Z,8Z,11Z,14Z,17Z)/0:0); Dihydroxyacetone phosphate; Eicosanoyl-CoA; Eicosapentaenoyl-CoA; Erucoyl-CoA; Glycerol 3-phosphate; Hydrogen Ion; LPA(20:0/0:0); NAD; NADH; PA(20:0/20:5(5Z,8Z,11Z,14Z,17Z)); Phosphate; TG(20:0/20:5(5Z,8Z,11Z,14Z,17Z)/22:1(13Z)); Water

References:
PMID 18238778, PMID 21873652, PMID 16214399, PMID 8944226, PMID 24549054, PMID 7772607, PMID 14702039, PMID 17974005